One subsystem of modelColonErrors (franciscozorrilla/Chalmers-iGEM2018), a genome-scale metabolic model of an organism or community that the file does not name: 85 reactions.

1. HMR_0738, EC 2.3.1.50
   palmitoyl-CoA + serine → 3-dehydrosphinganine + CO2 + CoA  (cytosol)

2. HMR_0741, EC 1.1.1.102
   3-dehydrosphinganine + H+ + NADPH → NADP+ + sphinganine  (cytosol)

3. HMR_0744, EC 2.7.1.91
   ATP + sphinganine → ADP + sphinganine-1-phosphate  (cytosol)

4. HMR_0746, EC 3.1.3.4
   H2O + sphinganine-1-phosphate → Pi + sphinganine  (cytosol)

5. Sphingosine N-Acyltransferase, EC 2.3.1.24
   acyl-CoA-LD-SM pool + sphinganine → CoA + dihydroceramide pool  (cytosol)

6. HMR_0715, EC 1.14.-.-
   dihydroceramide pool + H+ + NADPH + O2 → H2O + NADP+ + phytoceramide pool  (cytosol)

7. HMR_0716, EC 3.5.1.23
   H2O + phytoceramide pool → fatty acid-LD-SM pool + phytosphingosine  (cytosol)

8. Ceramidase, EC 3.5.1.23
   dihydroceramide pool + H2O ⇌ fatty acid-LD-SM pool + sphinganine  (cytosol)

9. HMR_0754, EC 1.14.-.-
   dihydroceramide pool + H+ + NADPH + O2 → ceramide pool + 2 H2O + NADP+  (cytosol)

10. HMR_0736, EC 2.7.8.27
   ceramide pool + PC-LD pool → 1,2-diacylglycerol-LD-TAG pool + SM pool  (cytosol)

11. Sphingomyelin Phosphodiesterase, EC 3.1.4.12
   H2O + SM pool → ceramide pool + phosphocholine  (cytosol)

12. Sphingosine N-Acyltransferase, EC 2.3.1.24
   ceramide pool + CoA → acyl-CoA-LD-SM pool + sphingosine  (cytosol)

13. HMR_0773, EC 2.7.1.91
   ATP + sphingosine → ADP + sphingosine-1-phosphate  (cytosol)

14. HMR_0775, EC 3.1.3.4
   H2O + sphingosine-1-phosphate → Pi + sphingosine  (cytosol)

15. HMR_0779, EC 4.1.2.27
   sphingosine-1-phosphate → ethanolamine-phosphate + hexadecenal  (cytosol)

16. HMR_0748, EC 4.1.2.27
   ethanolamine-phosphate + hexadecanal → sphinganine-1-phosphate  (cytosol)

17. HMR_0781, EC 1.3.1.27
   H+ + hexadecenal + NADPH → hexadecanal + NADP+  (cytosol)

18. HMR_0760, EC 2.7.1.138
   ATP + ceramide pool → ADP + ceramide-1P pool  (cytosol)

19. Phosphatidate Phosphatase, EC 3.1.3.4
   ceramide-1P pool + H2O → ceramide pool + Pi  (cytosol)

20. Ceramide Glucosyltransferase, EC 2.4.1.80
   ceramide pool + UDP-glucose → glucosylceramide pool + UDP  (cytosol)

21. HMR_0762, EC 3.2.1.45
   glucosylceramide pool + H2O → ceramide pool + glucose  (cytosol)

22. HMR_8245
   H2O + SM pool → fatty acid-LD-TG1 pool + sphingosylphosphorylcholine  (cytosol)

23. HMR_8246, EC 3.1.4.12
   H2O + sphingosylphosphorylcholine → phosphocholine + sphingosine  (cytosol)

24. HMR_8220, EC 1.14.-.-
   dihydroceramide pool + FAD → ceramide pool + FADH2  (cytosol)

25. HMR_0766, EC 3.2.1.23
   H2O + LacCer pool → galactose + glucosylceramide pool  (extracellular)

26. Phosphatidate Phosphatase, EC 3.1.3.4
   H2O + sphingosine-1-phosphate → Pi + sphingosine  (extracellular)

27. HMR_8147, EC 2.4.1.-
   glucosylceramide pool + UDP-galactose → LacCer pool + UDP  (Golgi apparatus)

28. HMR_8148, EC 2.4.1.228
   LacCer pool + UDP-galactose → globotriaosylceramide + UDP  (Golgi apparatus)

29. HMR_8149, EC 2.4.1.79
   globotriaosylceramide + UDP-N-acetyl-D-galactosamine → globoside + UDP  (Golgi apparatus)

30. HMR_8150, EC 2.4.1.-
   globoside + UDP-galactose → galactosylgloboside + H+ + UDP  (Golgi apparatus)

31. HMR_8151, EC 2.4.1.-
   galactosylgloboside + UDP-N-acetylglucosamine → glcnac-gal-globoside + H+ + UDP  (Golgi apparatus)

32. HMR_8152, EC 2.4.1.-
   glcnac-gal-globoside + UDP-galactose → gal-glcnac-gal-globoside + UDP  (Golgi apparatus)

33. HMR_8155, EC 2.4.99.4
   CMP-N-acetylneuraminate + galactosylgloboside → CMP + sialyl-galactosylgloboside  (Golgi apparatus)

34. HMR_8156, EC 2.4.99.-
   CMP-N-acetylneuraminate + sialyl-galactosylgloboside → CMP + sialyl(1,3)-sialyl(2,6)-galactosylgloboside  (Golgi apparatus)

35. HMR_8159, EC 2.4.99.-
   CMP-N-acetylneuraminate + sialyl-galactosylgloboside → CMP + sialyl(2,3)-sialyl(2,6)-galactosylgloboside  (Golgi apparatus)

36. HMR_8162, EC 2.4.99.8
   CMP-N-acetylneuraminate + sialyl-galactosylgloboside → CMP + disialylgalactosylgloboside  (Golgi apparatus)

37. HMR_8221, EC 2.4.1.69
   galactosylgloboside + GDP-L-fucose → fucosyl-galactosylgloboside + GDP  (Golgi apparatus)

38. HMR_8194, EC 2.4.1.-
   globoside + N-acetylgalactosamine → beta-GalNAc-globoside + H2O  (Golgi apparatus)

39. HMR_8198, EC 2.4.1.88
   globoside + UDP-N-acetyl-D-galactosamine → alpha-GalNAc-globoside + UDP  (Golgi apparatus)

40. HMR_8249, EC 2.4.1.-
   globotriaosylceramide + UDP-galactose → galthcrm heparan sulfate + UDP  (Golgi apparatus)

41. HMR_8250, EC 2.4.1.-
   galthcrm heparan sulfate + UDP-galactose → galgalthcrm heparan sulfate + UDP  (Golgi apparatus)

42. HMR_8251, EC 2.4.1.-
   galgalthcrm heparan sulfate + UDP-galactose → galgalgalthcrm heparan sulfate + UDP  (Golgi apparatus)

43. HMR_8165, EC 2.4.1.92
   LacCer pool + UDP-N-acetyl-D-galactosamine → GA2 + UDP  (Golgi apparatus)

44. HMR_8166, EC 2.4.1.62
   GA2 + UDP-galactose → GA1 + UDP  (Golgi apparatus)

45. HMR_8167, EC 2.4.99.4
   CMP-N-acetylneuraminate + GA1 → CMP + GM1b  (Golgi apparatus)

46. HMR_8168, EC 2.4.99.7
   CMP-N-acetylneuraminate + GM1b → CMP + GD1alpha  (Golgi apparatus)

47. HMR_8169, EC 2.4.99.-
   CMP-N-acetylneuraminate + GD1alpha → CMP + GT1aalpha  (Golgi apparatus)

48. HMR_8170, EC 2.4.99.-
   CMP-N-acetylneuraminate + GT1aalpha → CMP + GQ1balpha  (Golgi apparatus)

49. HMR_8172, EC 2.4.99.-
   CMP-N-acetylneuraminate + GA2 → CMP + GM2alpha  (Golgi apparatus)

50. HMR_8173, EC 2.4.1.-
   GM2alpha + UDP-galactose → GM1alpha + UDP  (Golgi apparatus)

51. HMR_8174, EC 2.4.99.-
   CMP-N-acetylneuraminate + GM1alpha → CMP + GD1beta  (Golgi apparatus)

52. HMR_8184, EC 2.4.99.9
   CMP-N-acetylneuraminate + LacCer pool → CMP + GM3  (Golgi apparatus)

53. HMR_8179
   CMP-N-acetylneuraminate + GM3 → CMP + GD3  (Golgi apparatus)

54. HMR_8180, EC 2.4.99.-
   CMP-N-acetylneuraminate + GD3 → CMP + GT3  (Golgi apparatus)

55. HMR_8192, EC 2.4.1.92
   GT3 + UDP-N-acetyl-D-galactosamine → GT2 + UDP  (Golgi apparatus)

56. HMR_8187, EC 2.4.1.62
   GT2 + UDP-galactose → GT1c + UDP  (Golgi apparatus)

57. HMR_8176, EC 2.4.99.-
   CMP-N-acetylneuraminate + GT1c → CMP + GQ1c  (Golgi apparatus)

58. HMR_8177, EC 2.4.99.-
   CMP-N-acetylneuraminate + GQ1c → CMP + GP1c  (Golgi apparatus)

59. HMR_8228
   acetyl-CoA + GT3 → 9-O-acetylated-GT3 + CoA  (Golgi apparatus)

60. HMR_8191, EC 2.4.1.92
   GD3 + UDP-N-acetyl-D-galactosamine → GD2 + UDP  (Golgi apparatus)

61. HMR_8186, EC 2.4.1.62
   GD2 + UDP-galactose → GD1b + UDP  (Golgi apparatus)

62. HMR_8189, EC 2.4.99.4
   CMP-N-acetylneuraminate + GD1b → CMP + GT1b  (Golgi apparatus)

63. HMR_8178, EC 2.4.99.-
   CMP-N-acetylneuraminate + GT1b → CMP + GQ1balpha  (Golgi apparatus)

64. HMR_8226
   acetyl-CoA + GD3 → 9-O-acetylated-GD3 + CoA  (Golgi apparatus)

65. HMR_8190, EC 2.4.1.92
   GM3 + UDP-N-acetyl-D-galactosamine → GM2 + UDP  (Golgi apparatus)

66. HMR_8185, EC 2.4.1.62
   GM2 + UDP-galactose → GM1 + UDP  (Golgi apparatus)

67. HMR_8188, EC 2.4.99.4
   CMP-N-acetylneuraminate + GM1 → CMP + GD1a  (Golgi apparatus)

68. HMR_8175, EC 2.4.99.-
   CMP-N-acetylneuraminate + GD1a → CMP + GT1aalpha  (Golgi apparatus)

69. HMR_8201, EC 3.2.1.49
   alpha-GalNAc-globoside + UDP → globoside + UDP-N-acetyl-D-galactosamine  (lysosome)

70. HMR_0786, EC 3.2.1.23
   H2O + LacCer pool → galactose + glucosylceramide pool  (lysosome)

71. HMR_8206, EC 2.8.2.11
   D-galactosyl-N-acylsphingosine + PAPS → PAP + sulfatide galactocerebroside  (Golgi apparatus)

72. HMR_8209
   H2O + sulfatide galactocerebroside → D-galactosyl-N-acylsphingosine + sulfate  (lysosome)

73. HMR_8210, EC 3.2.1.46
   D-galactosyl-N-acylsphingosine + H2O → ceramide pool + galactose  (lysosome)

74. HMR_8211, EC 3.5.1.23
   ceramide pool + H2O → fatty acid-LD-TG1 pool + sphingosine  (lysosome)

75. HMR_8212, EC 2.8.2.11
   digalactosylceramide + PAPS → digalactosylceramidesulfate + PAP  (Golgi apparatus)

76. HMR_8217, EC 3.2.1.22
   digalactosylceramide + H2O → D-galactosyl-N-acylsphingosine + galactose  (lysosome)

77. HMR_8224
   acetyl-CoA + GD3 → 9-O-acetylated-GD3 + CoA  (cytosol)

78. HMR_8227
   acetyl-CoA + GT3 → 9-O-acetylated-GT3 + CoA  (cytosol)

79. HMR_8233, EC 3.1.3.-
   H2O + sphinganine-1-phosphate → Pi + sphinganine  (endoplasmic reticulum)

80. HMR_8235, EC 3.1.3.-
   H2O + sphingosine-1-phosphate → Pi + sphingosine  (endoplasmic reticulum)

81. HMR_8238, EC 4.1.2.27
   H2O + sphingosine-1-phosphate → ethanolamine-phosphate + palmitate  (endoplasmic reticulum)

82. HMR_8248, EC 2.4.1.80
   ceramide pool + UDP-glucose → glucosylceramide pool + UDP  (endoplasmic reticulum)

83. HMR 0765, EC 2.4.1.-
   glucosylceramide pool + UDP-galactose → LacCer pool + UDP  (endoplasmic reticulum)

84. HMR_0735, EC 2.7.8.27
   ceramide pool + PC-LD pool → 1,2-diacylglycerol-LD-TAG pool + SM pool  (Golgi apparatus)

85. HMR_8242, EC 3.1.4.12
   H2O + SM pool → ceramide pool + phosphocholine  (Golgi apparatus)

Subsystem: Sphingolipid metabolism